# Bacterial chemotaxis - Vibrio parahaemolyticus RIMD 2210633
KEGG pathway vpa02030
Organism: Vibrio parahaemolyticus RIMD 2210633 (Prokaryotes > Bacteria > other Gammaproteobacteria > Vibrio)
Genes are placed on KEGG's reference pathway by orthology. The organism may not use every step.
Class: Cellular Processes > Cell motility

Chemotaxis is the process by which cells sense chemical gradients in their environment and then move towards more favorable conditions. In chemotaxis, events at the receptors control autophosphorylation of the CheA histidine kinase, and the phosphohistidine is the substrate for the response regulator CheY, which catalyzes the transfer of the phosphoryl group to a conserved aspartate. The resulting CheY-P can interact with the switch mechanism in the motor. This interaction causes a change in behavior, such as in direction or speed of rotation of flagella.

[Interactions and regulation (reference wiring, genes placed by orthology)]
  VP2229 [cheA] activates VP1376 [cheY]/VP2231 [cheY], VP2228 [cheB] and VP0773 [cheV] group (VP0773 [cheV], VP2037 [cheV], VPA0431 [cheV], VPA0746 [cheV]) by phosphorylation.
  VP2228 [cheB] activates and inhibits VP0183 [mcp] group (VP0183 [mcp], VP0421 [mcp], VP0963 [mcp], VP1088 [mcp], VP1185 [mcp], VP1486 [mcp], VP1628 [mcp], VP1892 [mcp], VP1904 [mcp], VP1981 [mcp], VP2159 [mcp], VP2629 [mcp], VP2827 [mcp], VPA0024 [mcp], VPA0491 [mcp], VPA0511 [mcp], VPA0554 [mcp], VPA0562 [mcp], VPA0612 [mcp], VPA0842 [mcp], VPA1000 [mcp], VPA1189 [mcp], VPA1449 [mcp], VPA1462 [mcp], VPA1492 [mcp], VPA1651 [mcp]) and VPA0596 [aer]/VPA1182 [aer] by demethylation.
  VPA0596 [aer]/VPA1182 [aer] activates the complex of VP2225 [cheW]/VP2226 [cheW] + VP2229 [cheA].
  VP0183 [mcp] group activates the complex of VP2225 [cheW]/VP2226 [cheW] + VP2229 [cheA].
  VP1376 [cheY]/VP2231 [cheY] acts indirectly on the complex of VP2241 [fliN]/VPA1541 [fliN] + VP2242 [fliM] + VP2248 [fliG]/VPA1535 [fliG].
  The complex of VP2241 [fliN]/VPA1541 [fliN] + VP2242 [fliM] + VP2248 [fliG]/VPA1535 [fliG] acts indirectly on the complex of VP0689 [motA]/VPA1556 [motA] + VP0690 [motB]/VPA1557 [motB].
  VP0774 [cheR] activates and inhibits VP0183 [mcp] group and VPA0596 [aer]/VPA1182 [aer] by methylation.
  VP2230 [cheZ] inhibits VP1376 [cheY]/VP2231 [cheY] by dephosphorylation.
  VP2730 [cheX] inhibits VP1376 [cheY]/VP2231 [cheY] by dephosphorylation.
  VP2241 [fliN]/VPA1541 [fliN] inhibits VP1376 [cheY]/VP2231 [cheY] by dephosphorylation.
  Maltose activates VPA1401 [malE].
  D-Ribose activates VPA1084 [rbsB].

[Genes]
  VP0183: methyl-accepting chemotaxis protein [K03406]
  VP0421: methyl-accepting chemotaxis protein [K03406]
  VP0963: methyl-accepting chemotaxis protein [K03406]
  VP1088: putative chemotaxis transducer [K03406]
  VP1185: putative chemotaxis transducer [K03406]
  VP1486: methyl-accepting chemotaxis protein [K03406]
  VP1628: putative methyl-accepting chemotaxis protein [K03406]
  VP1892: methyl-accepting chemotaxis protein [K03406]
  VP1904: methyl-accepting chemotaxis protein [K03406]
  VP1981: putative methyl-accepting chemotaxis protein [K03406]
  VP2159: putative methyl-accepting chemotaxis transmembrane protein [K03406]
  VP2629: methyl-accepting chemotaxis protein [K03406]
  VP2827: methyl-accepting chemotaxis protein [K03406]
  VPA0024: methyl-accepting chemotaxis protein [K03406]
  VPA0491: methyl-accepting chemotaxis protein [K03406]
  VPA0511: methyl-accepting chemotaxis protein [K03406]
  VPA0554: methyl-accepting chemotaxis protein [K03406]
  VPA0562: putative chemotaxis transducer [K03406]
  VPA0612: putative chemotaxis transducer [K03406]
  VPA0842: methyl-accepting chemotaxis protein [K03406]
  VPA1000: methyl-accepting chemotaxis protein [K03406]
  VPA1189: methyl-accepting chemotaxis protein [K03406]
  VPA1449: methyl-accepting chemotaxis protein [K03406]
  VPA1462: methyl-accepting chemotaxis protein [K03406]
  VPA1492: methyl-accepting chemotaxis protein [K03406]
  VPA1651: putative methyl-accepting chemotaxis protein [K03406]
  VPA0596: putative methyl-accepting chemotaxis protein [K03776]
  VPA1182: methyl-accepting chemotaxis protein [K03776]
  VPA1401: maltose ABC transporter, periplasmic maltose-binding protein [K10108]
  VPA1084: ribose ABC transporter, periplasmic D-ribose-binding protein [K10439]
  VP2229: chemotaxis protein CheA [K03407; EC 2.7.13.3]
  VP2225: chemotaxis protein CheW [K03408]
  VP2226: conserved hypothetical protein [K03408]
  VP1376: putative chemotaxis protein CheY [K03413]
  VP2231: chemotaxis protein CheY [K03413]
  VP2230: chemotaxis protein CheZ [K03414]
  VP2730: conserved hypothetical protein [K03409]
  VP2228: chemotaxis protein CheB [K03412; EC 3.1.1.61, 3.5.1.44]
  VP0773: chemotaxis CheV [K03415]
  VP2037: chemotaxis protein CheV [K03415]
  VPA0431: putative chemotaxis protein CheV [K03415]
  VPA0746: chemotaxis protein CheV [K03415]
  VP0774: chemotaxis methyltransferase CheR [K00575; EC 2.1.1.80]
  VP2248: polar flagellar motor switch protein FliG [K02410]
  VPA1535: putative flagellar motor switch protein [K02410]
  VP2242: flagellar motor switch protein FliM [K02416]
  VP2241: polar flagellar switch protein FliN [K02417]
  VPA1541: flagellar motor switch protein [K02417]
  VP0689: sodium-driven polar flagellar protein MotA [K02556]
  VPA1556: chemotaxis LafT protein [K02556]
  VP0690: sodium-driven polar flagellar protein MotB [K02557]
  VPA1557: chemotaxis LafU protein [K02557]

[Compounds on the reference map, across all species]
L-Aspartate; Dipeptide; D-Ribose; D-Galactose; Maltose; Serine

[Related pathways]
  Flagellar assembly
